Tryptophan metabolism in Lactobacillus brevis KB290
Subsystem of Path2Models BMID000000142807, a genome-scale metabolic model of Lactobacillus brevis KB290. It holds 4 reactions and 4 genes.
The model assigns no subsystems; reactions are grouped by the KEGG pathway of their KEGG reaction, so a group may be only a fragment of its pathway. Arrows are two-way because the pipeline did not curate directions.

reaction | equation | compartment | EC | gene rule | PMID
MNXR341_i: Acetyl-CoA:acetyl-CoA C-acetyltransferase | CoA + acetoacetyl-CoA(4-) <-> 2 acetyl-CoA(4-) | intracellular | 2.3.1.16, 2.3.1.9 | LVISKB_2289 | -
MNXR46091_i: R02670 | 2 H(+) + 2 hydrogen peroxide + 2 superoxide + Cinnavalininate <-> 2 3-hydroxyanthranilate + 4 dioxygen | intracellular | 1.11.1.21, 1.11.1.6 | LVISKB_1065 | -
MNXR55042_i: Indole-3-acetamide amidohydrolase | H2O + indole-3-acetamide <-> NH4(+) + indole-3-acetate | intracellular | 3.5.1.4 | LVISKB_1373 | -
MNXR2899_i: (S)-3-Hydroxybutanoyl-CoA:NAD+ oxidoreductase | H(+) + NADH(2-) + acetoacetyl-CoA(4-) <-> (S)-3-hydroxybutanoyl-CoA(4-) + NAD(+) | intracellular | 1.1.1.157, 1.1.1.211, 1.1.1.35 | LVISKB_0607 | -

Genes: LVISKB_2289, LVISKB_1065, LVISKB_1373, LVISKB_0607